Path2Models BMID000000141943: Ascorbate and aldarate metabolism
Organism: Nitrobacter winogradskyi (strain Nb-255 / ATCC 25391)
3 reactions and 5 genes.
The model assigns no subsystems; reactions are grouped by the KEGG pathway of their KEGG reaction, so a group may be only a fragment of its pathway. Arrows are two-way because the pipeline did not curate directions.

1. 2,5-dioxopentanoate:NADP+ 5-oxidoreductase (MNXR5727_i), EC 1.2.1.-, 1.2.1.26, 1.2.1.3
   H2O + NADP(+) + 2,5-dioxopentanoate <-> 2 H(+) + 2-oxoglutarate + NADPH  (intracellular)
   Genes: Nwi_2515

2. UDP-glucose:NAD+ 6-oxidoreductase (MNXR24865_i), EC 1.1.1.22
   H2O + UDP-D-glucose(2-) + 2 NAD(+) <-> 3 H(+) + 2 NADH(2-) + UDP-alpha-D-glucuronate(3-)  (intracellular)
   Genes: Nwi_0543 or Nwi_2380 or MetaCyc_GJEG_555_MONOMER or MetaCyc_GJEG_2425_MONOMER

3. D-Glucuronolactone:NAD+ oxidoreductase (MNXR31570_i), EC 1.2.1.3
   3 H(+) + NADH(2-) + D-glucarate <-> D-glucurono-6,3-lactone + 2 H2O + NAD(+)  (intracellular)
   Genes: Nwi_2515